AGORA2 Clostridium bolteae 90B8: Vitamin B6 metabolism
Organism: Clostridium bolteae 90B8
12 reactions and 28 genes.

1. Erythrose 4-phosphate dehydrogenase, EC 1.2.1.72
   D-Erythrose 4-phosphate + Water + Nicotinamide adenine dinucleotide <=> 4-Phospho-D-erythronate + 2 proton + Nicotinamide adenine dinucleotide - reduced  (cytosol)
   Genes: 997897.5.883.peg

2. Erythronate 4-phosphate (4per) dehydrogenase, EC 1.1.1.290
   4-Phospho-D-erythronate + Nicotinamide adenine dinucleotide <=> proton + Nicotinamide adenine dinucleotide - reduced + 2-Oxo-3-hydroxy-4-phosphobutanoate  (cytosol)
   Genes: 997897.5.1287_4.peg or 997897.5.1505_4.peg or 997897.5.3217_4.peg or 997897.5.3299_4.peg or 997897.5.3667_4.peg or 997897.5.3907_4.peg or 997897.5.4799_4.peg or 997897.5.4814_4.peg or 997897.5.4849_4.peg

3. O-Phospho-4-hydroxy-L-threonine:2-oxoglutarate aminotransferase, EC 2.6.1.52
   L-glutamate + 2-Oxo-3-hydroxy-4-phosphobutanoate <=> 2-Oxoglutarate + O-Phospho-4-hydroxy-L-threonine  (cytosol)
   Genes: 997897.5.1504.peg

4. 4-Hydroxy-L-threonine synthase, EC 4.2.3.1
   Water + O-Phospho-4-hydroxy-L-threonine => 4-Hydroxy-L-threonine + hydrogenphosphate  (cytosol)
   Genes: HMPREF1097_RS26840 or WP_002566718.1 or HMPREF1097_RS21375 or WP_002567252.1

5. NAD-dependent threonine 4-phosphate dehydrogenase, EC 1.1.1.262
   Nicotinamide adenine dinucleotide + O-Phospho-4-hydroxy-L-threonine <=> 2-Amino-3-oxo-4-phosphonooxybutyrate + proton + Nicotinamide adenine dinucleotide - reduced  (cytosol)
   Genes: 997897.5.1573_6.peg or 997897.5.1638_6.peg or 997897.5.980_6.peg

6. 4-hydroxythreonine-4-phosphate dehydrogenase, EC 1.1.1.262
   2-Amino-3-oxo-4-phosphonooxybutyrate + proton => 3-Amino-2-oxopropyl phosphate + Carbon dioxide  (cytosol)
   Genes: HMPREF1097_RS12350 or WP_002569536.1 or WP_002567965.1 or HMPREF1097_RS09540 or HMPREF1097_RS12660

7. 4-(phosphonooxy)threonine:NAD oxidoreductase
   Nicotinamide adenine dinucleotide + O-Phospho-4-hydroxy-L-threonine <=> 3-Amino-2-oxopropyl phosphate + Carbon dioxide + Nicotinamide adenine dinucleotide - reduced  (cytosol)
   Genes: HMPREF1097_RS12660 or HMPREF1097_RS09540 or WP_002567965.1 or HMPREF1097_RS12350 or WP_002569536.1

8. Pyridoxamine Kinase, EC 2.7.1.35
   ATP + Pyridoxamine => ADP + proton + Pyridoxamine 5-phosphate  (cytosol)
   Genes: HMPREF1097_RS25530

9. Pyridoxamine 5-Phosphate Oxidase, EC 1.4.3.5
   Water + O2 + Pyridoxamine 5-phosphate => Hydrogen peroxide + Ammonium + Pyridoxal 5-phosphate  (cytosol)
   Genes: WP_002565735.1 or WP_038281899.1 or HMPREF1097_RS01640

10. Pyridoxal Kinase, EC 2.7.1.35
   ATP + Pyridoxal => ADP + proton + Pyridoxal 5-phosphate  (cytosol)
   Genes: 997897.5.4353_11.peg

11. Pyridoxine Kinase, EC 2.7.1.35
   ATP + Pyridoxine => ADP + proton + Pyridoxine 5-phosphate  (cytosol)
   Genes: HMPREF1097_RS25530

12. pyridoxine 5-phosphate oxidase (anaerboic, EC 1.4.3.5
   Nicotinamide adenine dinucleotide + Pyridoxine 5-phosphate => proton + Nicotinamide adenine dinucleotide - reduced + Pyridoxal 5-phosphate  (cytosol)

Genes: HMPREF1097_RS26840, WP_002566718.1, HMPREF1097_RS21375, WP_002567252.1, HMPREF1097_RS12350, WP_002569536.1, WP_002567965.1, HMPREF1097_RS09540, HMPREF1097_RS12660, 997897.5.883.peg, 997897.5.1504.peg, 997897.5.1287_4.peg, 997897.5.1505_4.peg, 997897.5.3217_4.peg, 997897.5.3299_4.peg, 997897.5.3667_4.peg, 997897.5.3907_4.peg, 997897.5.4799_4.peg, 997897.5.4814_4.peg, 997897.5.4849_4.peg, 997897.5.1573_6.peg, 997897.5.1638_6.peg, 997897.5.980_6.peg, WP_002565735.1, WP_038281899.1, HMPREF1097_RS01640, HMPREF1097_RS25530, 997897.5.4353_11.peg